# Glycerophospholipid metabolism - Capnocytophaga sp. oral taxon 323
KEGG pathway col00564
Organism: Capnocytophaga sp. oral taxon 323 (Prokaryotes > Bacteria > Bacteroidota > Capnocytophaga)
The steps and any description are KEGG's general ones. This genome's genes are matched to them by orthology.
Class: Metabolism > Lipid metabolism

Phosphatidylethanolamine (PE) biosynthesis, PA => PS => PE (module M00093, complete in this genome):
(1) Phosphatidate => CDP-diacylglycerol. CTP + Phosphatidate <=> Diphosphate + CDP-diacylglycerol (R01799, EC 2.7.7.41). Catalysed by phosphatidate cytidylyltransferase: AM608_00295, AM608_00465.
(2) CDP-diacylglycerol => Phosphatidylserine. CDP-diacylglycerol + L-Serine <=> CMP + Phosphatidylserine (R01800, EC 2.7.8.8). Catalysed by CDP-diacylglycerol---serine O-phosphatidyltransferase: AM608_03040.
(3) Phosphatidylserine => Phosphatidylethanolamine. Phosphatidylserine <=> Phosphatidylethanolamine + CO2 (R02055, EC 4.1.1.65). Catalysed by phosphatidylserine decarboxylase: AM608_02485.

Further reactions:
1,2-Diacyl-sn-glycerol => Phosphatidate. ATP + 1,2-Diacyl-sn-glycerol <=> ADP + Phosphatidate (R02240, EC 2.7.1.107). Catalysed by diacylglycerol kinase (ATP): AM608_01650.
Phosphatidylcholine => 1-Acyl-sn-glycero-3-phosphocholine. Phosphatidylcholine + H2O <=> 1-Acyl-sn-glycero-3-phosphocholine + Fatty acid (R01315, EC 3.1.1.4). Catalysed by phospholipase A1/A2: AM608_03380.
Phosphatidylcholine => 2-Acyl-sn-glycero-3-phosphocholine. Phosphatidylcholine + H2O <=> 2-Acyl-sn-glycero-3-phosphocholine + Fatty acid (R01316, EC 3.1.1.32). Catalysed by phospholipase A1/A2: AM608_03380.
sn-Glycero-3-phosphocholine => sn-Glycerol 3-phosphate + Choline. sn-Glycero-3-phosphocholine + H2O <=> Choline + sn-Glycerol 3-phosphate (R01030, EC 3.1.4.46). Catalysed by glycerophosphoryl diester phosphodiesterase: AM608_08980.
sn-Glycerol 3-phosphate <=> Glycerone phosphate. sn-Glycerol 3-phosphate + NAD+ <=> Glycerone phosphate + NADH + H+ (R00842, EC 1.1.1.94). Catalysed by glycerol-3-phosphate dehydrogenase (NAD(P)+): AM608_05500.
1-Acyl-sn-glycerol 3-phosphate => Phosphatidate. Phosphatidate + CoA <=> 1-Acyl-sn-glycerol 3-phosphate + Acyl-CoA (R02241, EC 2.3.1.51). Catalysed by 1-acyl-sn-glycerol-3-phosphate acyltransferase: AM608_05510.
sn-Glycerol 3-phosphate <=> Glycerone phosphate. sn-Glycerol 3-phosphate + NADP+ <=> Glycerone phosphate + NADPH + H+ (R00844, EC 1.1.1.94). Catalysed by glycerol-3-phosphate dehydrogenase (NAD(P)+): AM608_05500.
Phosphatidylserine => 2-Acyl-sn-glycero-3-phosphoserine. Phosphatidylserine + H2O <=> 2-Acyl-sn-glycero-3-phosphoserine + Fatty acid (R04034, EC 3.1.1.32). Catalysed by phospholipase A1/A2: AM608_03380.
Phosphatidylethanolamine => 1-Acyl-sn-glycero-3-phosphoethanolamine. Phosphatidylethanolamine + H2O <=> 1-Acyl-sn-glycero-3-phosphoethanolamine + Fatty acid (R02053, EC 3.1.1.4). Catalysed by phospholipase A1/A2: AM608_03380.
sn-Glycero-3-phosphoethanolamine => Ethanolamine + sn-Glycerol 3-phosphate. sn-Glycero-3-phosphoethanolamine + H2O <=> Ethanolamine + sn-Glycerol 3-phosphate (R01470, EC 3.1.4.46). Catalysed by glycerophosphoryl diester phosphodiesterase: AM608_08980.
Phosphatidylethanolamine => 2-Acyl-sn-glycero-3-phosphoethanolamine. Phosphatidylethanolamine + H2O <=> 2-Acyl-sn-glycero-3-phosphoethanolamine + Fatty acid (R02054, EC 3.1.1.32). Catalysed by phospholipase A1/A2: AM608_03380.
CDP-diacylglycerol => Phosphatidylglycerophosphate. CDP-diacylglycerol + sn-Glycerol 3-phosphate <=> CMP + Phosphatidylglycerophosphate (R01801, EC 2.7.8.5). Catalysed by CDP-diacylglycerol---glycerol-3-phosphate 3-phosphatidyltransferase: AM608_10845.
Phosphatidylglycerol => Cardiolipin. 2 Phosphatidylglycerol <=> Cardiolipin + Glycerol (R07390, EC 2.7.8.-). Catalysed by cardiolipin synthase A/B: AM608_06155.

Modules complete in this genome:
Phosphatidylethanolamine (PE) biosynthesis, PA => PS => PE (M00093)
